AGORA2 Streptococcus agalactiae CCUG 17336: Pyrimidine catabolism
Organism: Streptococcus agalactiae CCUG 17336
12 reactions and 13 genes.

1. ATP:2-deoxy-5-hydroxymethylcytidine-5-diphosphate phosphotransferase (2DOHMC5DPT)
   2-Deoxy-5-hydroxymethylcytidine-5-diphosphate + ATP <-> 2-Deoxy-5-hydroxymethylcytidine-5-triphosphate + ADP  (cytosol)
   Genes: WP_000438312.1

2. dCMP deaminase irreversible (DCMPDAi)
   dCMP + Water + proton -> dUMP + Ammonium  (cytosol)
   Genes: SAG0050_RS117940

3. 5-Nucleotidase (dUMP) (NTD1), EC 3.1.3.5, 3.1.3.89
   dUMP + Water -> Deoxyuridine + hydrogenphosphate  (cytosol)
   Genes: SAG0050_RS116410

4. dCTP aminohydrolase (dUMP-forming) (DCTPAH)
   dCTP + 2 Water -> dUMP + Ammonium + Diphosphate  (cytosol)
   Genes: SAG0050_RS111570 or WP_000526762.1

5. DUTP Diphosphatase (DUTPDP), EC 3.6.1.-, 3.6.1.23, 3.6.1.9
   dUTP + Water -> dUMP + proton + Diphosphate  (cytosol)
   Genes: (SAG0050_RS111345 or QOR44_RS00815 [WP_000049182.1]) or (WP_000905327.1 or SAG0050_RS116890)

6. 5-Nucleotidase (UMP) (NTD2), EC 3.1.3.5
   Water + UMP -> hydrogenphosphate + Uridine  (cytosol)
   Genes: SAG0050_RS116410

7. Pyrimidine-Nucleoside Phosphorylase (Uracil) (PYNP2r), EC 2.4.2.2, 2.4.2.3
   hydrogenphosphate + Uridine <-> alpha-D-Ribose 1-phosphate + uracil  (cytosol)
   Genes: SAG0050_RS118580 or SAG0050_RS113645 or udp [WP_001182060.1]

8. 5-Nucleotidase (dCMP) (NTD3), EC 3.1.3.5, 3.1.3.89
   dCMP + Water -> Deoxycytidine + hydrogenphosphate  (cytosol)
   Genes: SAG0050_RS116410

9. Deoxycytidine Deaminase (DCYTD), EC 3.5.4.5
   Deoxycytidine + Water + proton -> Deoxyuridine + Ammonium  (cytosol)
   Genes: (SAG0050_RS111570 or WP_000526762.1) or SAG0050_RS115310

10. 5-Nucleotidase (CMP) (NTD4), EC 3.1.3.5, 3.1.3.91
   CMP + Water -> Cytidine + hydrogenphosphate  (cytosol)
   Genes: SAG0050_RS116410

11. Cytidine Deaminase (CYTD), EC 3.5.4.5
   Cytidine + Water + proton -> Ammonium + Uridine  (cytosol)
   Genes: (WP_000526762.1 or SAG0050_RS111570) or SAG0050_RS115310

12. 5-Nucleotidase (dTMP) (NTD5), EC 3.1.3.35, 3.1.3.5, 3.1.3.89
   dTMP + Water -> hydrogenphosphate + Thymidine  (cytosol)
   Genes: SAG0050_RS116410

Genes: WP_000438312.1, WP_000526762.1, SAG0050_RS111570, SAG0050_RS115310, SAG0050_RS117940, SAG0050_RS111345, QOR44_RS00815, WP_000905327.1, SAG0050_RS116890, SAG0050_RS116410, SAG0050_RS118580, SAG0050_RS113645, udp